Fatty acid synthesis in an organism or community that the file does not name
Subsystem of 709 (emmaatlls/git_repository_emma), a genome-scale metabolic model of an organism or community that the file does not name. It holds 9 reactions and 8 genes.
The model file names no subsystems; reactions are grouped by the subsystem or pathway that their identifiers have in BiGG, VMH, KEGG or MetaCyc, so a group may be only a fragment of its pathway.

1. B-ketoacyl synthetase (Iso-C14:0) (KAS1), EC 2.3.1.41
   14 H+ + Isobutyryl-CoA + 5 Malonyl CoA + 10 NADPH => 5 CO2 + 6 CoA + Fatty acid (Iso-C14:0) + 4 H2O + 10 NADP+  (cytosol)
   Genes: (BFONLB_01882 and BFONLB_01883 and BFONLB_04094 and BFONLB_04682 and BFONLB_06177) or (BFONLB_01882 and BFONLB_01883 and BFONLB_03000 and BFONLB_04638 and BFONLB_04682 and BFONLB_04684)

2. B-ketoacyl synthetase (Iso-C17:0) (KAS11), EC 2.3.1.41
   17 H+ + Isovaleryl-CoA + 6 Malonyl CoA + 12 NADPH => 6 CO2 + 7 CoA + Fatty acid (Iso-C17:0) + 5 H2O + 12 NADP+  (cytosol)
   Genes: (BFONLB_01882 and BFONLB_01883 and BFONLB_04094 and BFONLB_04682 and BFONLB_06177) or (BFONLB_01882 and BFONLB_01883 and BFONLB_03000 and BFONLB_04638 and BFONLB_04682 and BFONLB_04684)

3. B-ketoacyl synthetase (Anteiso-C17:0) (KAS12), EC 2.3.1.41
   2-Methylbutanoyl-CoA + 17 H+ + 6 Malonyl CoA + 12 NADPH => 6 CO2 + 7 CoA + Fatty acid (Anteiso-C17:0) + 5 H2O + 12 NADP+  (cytosol)
   Genes: (BFONLB_01882 and BFONLB_01883 and BFONLB_03000 and BFONLB_04638 and BFONLB_04682) or (BFONLB_01882 and BFONLB_01883 and BFONLB_04094 and BFONLB_04682 and BFONLB_06177)

4. B-ketoacyl synthetase (octadecanoate) (KAS13), EC 2.3.1.41
   Acetyl-CoA + 23 H+ + 8 Malonyl CoA + 16 NADPH => 8 CO2 + 9 CoA + 7 H2O + 16 NADP+ + Octadecanoate (n-C18:0)  (cytosol)
   Genes: (BFONLB_01882 and BFONLB_01883 and BFONLB_04094 and BFONLB_04682 and BFONLB_06177) or (BFONLB_01882 and BFONLB_01883 and BFONLB_03000 and BFONLB_04638 and BFONLB_04682 and BFONLB_04684)

5. B-ketoacyl synthetase (n-C18:1) (KAS17)
   Acetyl-CoA + 22 H+ + 8 Malonyl CoA + 15 NADPH => 8 CO2 + 9 CoA + 7 H2O + 15 NADP+ + Octadecenoate (n-C18:1)  (cytosol)
   Genes: (BFONLB_01882 and BFONLB_01883 and BFONLB_04094 and BFONLB_04682 and BFONLB_06177) or (BFONLB_01882 and BFONLB_01883 and BFONLB_03000 and BFONLB_04638 and BFONLB_04682 and BFONLB_04684)

6. B-ketoacyl synthetase (Iso-C15:0) (KAS3), EC 2.3.1.41
   14 H+ + Isovaleryl-CoA + 5 Malonyl CoA + 10 NADPH => 5 CO2 + 6 CoA + Fatty acid (Iso-C15:0) + 4 H2O + 10 NADP+  (cytosol)
   Genes: (BFONLB_01882 and BFONLB_01883 and BFONLB_04094 and BFONLB_04682 and BFONLB_06177) or (BFONLB_01882 and BFONLB_01883 and BFONLB_03000 and BFONLB_04638 and BFONLB_04682 and BFONLB_04684)

7. B-ketoacyl synthetase (Anteiso-C15:0) (KAS4), EC 2.3.1.41
   2-Methylbutanoyl-CoA + 14 H+ + 5 Malonyl CoA + 10 NADPH => 5 CO2 + 6 CoA + Fatty acid (Anteiso-C15:0) + 4 H2O + 10 NADP+  (cytosol)
   Genes: (BFONLB_01882 and BFONLB_01883 and BFONLB_04094 and BFONLB_04682 and BFONLB_06177) or (BFONLB_01882 and BFONLB_01883 and BFONLB_03000 and BFONLB_04638 and BFONLB_04682 and BFONLB_04684)

8. B-ketoacyl synthetase (Iso-C16:0) (KAS6), EC 2.3.1.41
   17 H+ + Isobutyryl-CoA + 6 Malonyl CoA + 12 NADPH => 6 CO2 + 7 CoA + Fatty acid (iso-C16:0) + 5 H2O + 12 NADP+  (cytosol)
   Genes: (BFONLB_01882 and BFONLB_01883 and BFONLB_04094 and BFONLB_04682 and BFONLB_06177) or (BFONLB_01882 and BFONLB_01883 and BFONLB_03000 and BFONLB_04638 and BFONLB_04682 and BFONLB_04684)

9. B-ketoacyl synthetase (n-C16:1) (KAS7)
   Acetyl-CoA + 19 H+ + 7 Malonyl CoA + 13 NADPH => 7 CO2 + 8 CoA + 6 H2O + Hexadecenoate (n-C16:1) + 13 NADP+  (cytosol)
   Genes: (BFONLB_01882 and BFONLB_01883 and BFONLB_04094 and BFONLB_04682 and BFONLB_06177) or (BFONLB_01882 and BFONLB_01883 and BFONLB_03000 and BFONLB_04638 and BFONLB_04682 and BFONLB_04684)